847.8 (emmamglass/ProbioticsAndWomensHealth), a genome-scale metabolic model of Oxalobacter formigenes: subsystems with one or two reactions
The model file names no subsystems; reactions are grouped by the subsystem or pathway that their identifiers have in BiGG, VMH, KEGG or MetaCyc, so a group may be only a fragment of its pathway.
Identifiers like ofo:BRW83_0246 are KEGG genes, often of other species, which seem to stand in for this genome's matching genes.

dTDP-3-acetamido-alpha-D-fucose biosynthesis
1. Dtdp-3-Amino-3,6-Dideoxy-Alpha-D-Galactopyranose:2-Oxoglutarate Aminotransferase, EC 2.6.1.90
   2-Oxoglutarate + dTDP-3-amino-3,6-dideoxy-alpha-D-galactopyranose <-> TDP-3-keto-6-deoxy--alphaD-galactose + L-Glutamate  (cytosol)
   Genes: ag:AAS55722
2. Dtdp-4-Dehydro-6-Deoxy-Alpha-D-Glucopyranose:Dtdp-3-Dehydro-6-Deoxy-Alpha-D-Galactopyranose Isomerase, EC 5.3.2.3
   dTDP-4-oxo-6-deoxy-D-glucose <-> TDP-3-keto-6-deoxy--alphaD-galactose  (cytosol)
   Genes: ag:AAS55720

Lipoic acid metabolism
1. octanoyl-[acp]:protein N6-octanoyltransferase, EC 2.3.1.181
   Apoprotein + Octanoyl-ACP <-> Protein N6-(octanoyl)lysine + ACP + H+  (cytosol)
   Genes: ofo:BRW83_0246

pyruvate fermentation to acetate and lactate I
1. Pyruvate Dehydrogenase, EC 1.2.1.-, 1.2.1.M10, 1.2.4.1
   NAD + CoA + Pyruvate <-> NADH + CO2 + Acetyl-CoA  (cytosol)
   Genes: ofo:BRW83_0480 or cauf:CSW63_20835 or ofo:BRW83_1791 or ofo:BRW83_0482 or ofo:BRW83_0481

Tropane, piperidine and pyridine alkaloid biosynthesis
1. Putrescine:putrescine 4-aminobutyltransferase (ammonia-forming), EC 2.5.1.44
   2 Putrescine <-> Homospermidine + NH3  (cytosol)
   Genes: ofo:BRW83_1089

Fluorobenzoate degradation
1. 5-fluoromuconolactone lactonohydrolase, EC 3.1.1.45
   5-Fluoromuconolactone + H2O <-> F- + 2 H+ + Maleylacetate  (cytosol)
   Genes: llu:AKJ09_01258 or dpg:DESPIGER_0862
2. 4-fluoromuconolactone lactonohydrolase, EC 3.1.1.45
   4-Fluoromuconolactone + H2O <-> 2 H+ + F- + Maleylacetate  (cytosol)
   Genes: llu:AKJ09_01258 or dpg:DESPIGER_0862

Toluene degradation
1. Dienelactone Hydrolase, EC 3.1.1.45
   2-Chloro-5-methyl-cis-dienelactone + H2O <-> 2-Chloro-5-methylmaleylacetate + H+  (cytosol)
   Genes: llu:AKJ09_01258 or dpg:DESPIGER_0862
2. Dienelactone Hydrolase, EC 3.1.1.45
   3-Chloro-2-methylmaleylacetate + H+ -> 3-Chloro-2-methyldienelactone + H2O  (cytosol)
   Genes: llu:AKJ09_01258 or dpg:DESPIGER_0862

superpathway of cytosolic glycolysis (plants), pyruvate dehydrogenase and TCA cycle
1. 2-Oxoglutarate dehydrogenase complex, EC 1.2.1.M9, 1.2.4.2, 1.8.1.4
   NAD + CoA + 2-Oxoglutarate <-> Succinyl-CoA + NADH + CO2  (cytosol)
   Genes: cauf:CSW63_20835 or ofo:BRW83_1791 or ofo:BRW83_1792 or ofo:BRW83_0482 or ofo:BRW83_1793

fatty acid beta-oxidation II (peroxisome)
1. Acyl-Coa Oxidase, EC 1.3.3.6
   Hexanoyl-CoA + O2 -> H2O2 + (2E)-Hexenoyl-CoA  (cytosol)
   Genes: ctc:CTC_01387

superpathway of (Kdo)2-lipid A biosynthesis
1. D-Arabinose-5-Phosphate Aldose-Ketose-Isomerase, EC 5.3.1.13
   D-Ribulose5-phosphate <-> D-Arabinose5-phosphate  (cytosol)
   Genes: ofo:BRW83_0712

Biosynthesis of unsaturated fatty acids
1. rxn07573, EC 1.1.1.-
   3-Oxostearoyl-CoA + NADPH + H+ <-> 3-Hydroxystearoyl-CoA + NADP  (cytosol)
   Genes: gma:AciX8_1868 or cbol:CGC65_09745 or drc:G0Q07_19920 or ofo:BRW83_2100

molybdenum cofactor biosynthesis
1. ATP:molybdopterin adenylyltransferase, EC 2.7.7.75
   Molybdopterin + ATP <-> 5'-O-{[({[(5aR,8R,9aR)-2-amino-4-oxo-6-sulfanyl-7-sulfido-3,5,5a,8,9a,10-hexahydro-4H-pyrano[3,2-g]pteridin-8-yl]methoxy}phosphinato)oxy]phosphinato}adenosine + PPi  (cytosol)
   Genes: bbay:A4V04_07180 or ofo:BRW83_0114 or rpne:NCTC8284_03738
2. Adenylyl-Molybdopterin:Molybdate Molybdate Transferase (Amp-Forming), EC 2.10.1.1
   Molybdate + 5'-O-{[({[(5aR,8R,9aR)-2-amino-4-oxo-6-sulfanyl-7-sulfido-3,5,5a,8,9a,10-hexahydro-4H-pyrano[3,2-g]pteridin-8-yl]methoxy}phosphinato)oxy]phosphinato}adenosine + H+ <-> Mo-molybdopterin + H2O + AMP  (cytosol)
   Genes: swo:Swol_0801 or aai:AARI_04680 or iva:Isova_2221 or masz:C9I28_22995 or ofo:BRW83_1260 or ofo:BRW83_1014 or suld:B5M07_13940

Aminoacyl-tRNA biosynthesis
1. Glu-Trna(Gln):L-Glutamine Amido-Ligase(Adp-Forming), EC 6.3.5.7
   Glu-tRNA(Gln) + H2O + ATP + L-Glutamine <-> Gln-tRNA(Gln) + ADP + Phosphate + L-Glutamate + H+  (cytosol)
   Genes: ofo:BRW83_0813 or ofo:BRW83_0812 or ofo:BRW83_0811
2. Asp-tRNA(Asn):L-glutamine amido-ligase (ADP-forming), EC 6.3.5.6
   Asn-tRNA(Asn) + ADP + Phosphate + L-Glutamate + 2 H+ <-> Asp-tRNA(Asn) + H2O + ATP + L-Glutamine  (cytosol)
   Genes: ofo:BRW83_0813 or ofo:BRW83_0812 or ofo:BRW83_0811

Polyketide sugar unit biosynthesis
1. dTDP-4-amino-4,6-dideoxy-D-glucose:2-oxoglutarate aminotransferase, EC 2.6.1.33
   dTDP-4-amino-4,6-dideoxy-D-glucose + 2-Oxoglutarate <-> dTDP-4-oxo-6-deoxy-D-glucose + L-Glutamate  (cytosol)
   Genes: aey:CDG81_13210 or esh:C1N69_14925 or pay:PAU_04327

Butirosin and neomycin biosynthesis
1. FMN reductase, EC 1.5.1.-, 1.5.1.29, 1.5.1.38
   NADPH + FMN + H+ <-> NADP + FMNH2  (cytosol)
   Genes: stea:C0679_01670 or ag:BAE07058 or plut:EI981_02970
2. FMNH2:NAD+ oxidoreductase, EC 1.5.1.-, 1.5.1.29, 1.5.1.39
   NAD + FMNH2 <-> NADH + FMN + H+  (cytosol)
   Genes: ag:BAE07058

Naphthalene degradation
1. Alcohol:Nad+ Oxidoreductase, EC 1.1.1.1
   (2-Naphthyl)methanol + NAD <-> 2-Naphthaldehyde + NADH + H+  (cytosol)
   Genes: snz:DC008_30700 or bxe:Bxe_B2357 or sli:Slin_4200 or bpw:WESB_2104 or ofo:BRW83_0791
2. 1-Hydroxymethylnaphthalene:Nad+ Oxidoreductase, EC 1.1.1.1
   1-Naphthalenemethanol + NAD <-> 1-Naphthaldehyde + NADH + H+  (cytosol)
   Genes: snz:DC008_30700 or bxe:Bxe_B2357 or sli:Slin_4200 or bpw:WESB_2104 or ofo:BRW83_0791

Retinol metabolism
1. Retinol Dehydrogenase, EC 1.1.1.1, 1.1.1.105
   Retinol + NAD <-> Retinal + NADH + H+  (cytosol)
   Genes: snz:DC008_30700 or bxe:Bxe_B2357 or sli:Slin_4200 or bpw:WESB_2104 or ofo:BRW83_0791

Kdo transfer to lipid IVA III (Chlamydia)
1. Cmp-3-Deoxy-D-Manno-Oct-2-Ulosonate:(Kdo)2-Lipid Iva 3-Deoxy-D-Manno-Oct-2-Ulosonate Transferase [(2->8) Glycosidic Bond-Forming], EC 2.4.99.14
   CMP-KDO + kdo2-lipid iva <-> Kdo3-lipid IVA + CMP + H+  (cytosol)
   Genes: ofo:BRW83_0430 or hhl:Halha_2401

enterobacterial common antigen biosynthesis
1. Udp-N-Acetyl-D-Glucosamine:Undecaprenyl-Phosphate N-Acetyl-D-Glucosamine Phosphotransferase, EC 2.7.8.33
   UDP-N-acetylglucosamine + Undecaprenylphosphate <-> Undecaprenyl diphospho N-acetyl-glucosamine + UMP  (cytosol)
   Genes: gur:Gura_3046

Xylene degradation
1. 2-Hydroxy-5-Methyl-Cis,Cis-Muconate 2-Oxo-5-Methyl-Cis-Muconate Isomerase, EC 5.3.2.-
   2-Hydroxy-5-methyl-cis,cis-muconate <-> 2-Oxo-5-methyl-cis-muconate  (cytosol)
   Genes: ofo:BRW83_0333

Phenylpropanoid biosynthesis
1. phenylacrylic acid decarboxylase, EC 4.1.1.-
   4-Coumarate + H+ -> 4-Vinylphenol + CO2  (cytosol)
   Genes: ofo:BRW83_0215
2. rxn02415, EC 4.1.1.-
   Caffeate + H+ -> 3,4-Dihydroxystyrene + CO2  (cytosol)
   Genes: ofo:BRW83_0215

D-Arginine and D-ornithine metabolism
1. Ornithine Racemase, EC 5.1.1.10, 5.1.1.12, 5.1.1.9
   Ornithine <-> D-Ornithine  (cytosol)
   Genes: ofo:BRW83_1393

Caprolactam degradation
1. epsilon-Caprolactone lactonohydrolase, EC 3.1.1.-, 3.1.1.17
   2-Oxepanone + H2O -> 6-Hydroxyhexanoate + H+  (cytosol)
   Genes: lmoi:VV02_16325 or gim:F1728_26430 or ofo:BRW83_0610

Biosynthesis of type II polyketide products
1. R09354
   Plicamycin -> 4'-keto-mithramycin + 2 H+  (cytosol)
   Genes: ag:CAK50787

cyanate degradation
1. Carbonic acid hydro-lyase, EC 4.2.1.1
   H+ + H2CO3 <-> H2O + CO2  (cytosol)
   Genes: lcj:NCTC11976_01590 or ofo:BRW83_0577

superpathway of seleno-compound metabolism
1. O3-Acetyl-L-serine acetate-lyase (adding hydrogen sulfide), EC 2.5.1.47
   O-Acetyl-L-serine + Selenide <-> Selenocysteine + Acetate  (cytosol)
   Genes: pfla:Pflav_073950 or ofo:BRW83_1718

D-Alanine metabolism
1. ALAR, EC 5.1.1.1
   L-Alanine <-> D-Alanine  (cytosol)
   Genes: ofo:BRW83_1183
2. ALAALAr, EC 6.3.2.4
   ATP + 2 D-Alanine -> ADP + Phosphate + H+ + Ala-Ala  (cytosol)
   Genes: ofo:BRW83_0444

rebeccamycin biosynthesis
1. S-Adenosyl-L-Methionine:Demethylrebeccamycin-D-Glucose O-Methyltransferase, EC 2.1.1.164
   1,11-dichloro-12-(beta-D-glucopyranosyl)-12,13-dihydro-5H-indolo[2,3-a]pyrrolo[3,4-c]carbazole-5,7(6H)-dione + S-Adenosyl-L-methionine <-> 1,11-dichloro-12-(4-O-methyl-beta-D-glucopyranosyl)-12,13-dihydro-5H-indolo[2,3-a]pyrrolo[3,4-c]carbazole-5,7(6H)-dione + S-Adenosyl-homocysteine + H+  (cytosol)
   Genes: ag:BAC10678

Phosphonate and phosphinate metabolism
1. acetyl-CoA:demethylphosphinothricin N-acetyltransferase, EC 2.3.1.-, 2.3.1.183
   Demethylphosphinothricin + Acetyl-CoA <-> N-Adpt + CoA + H+  (cytosol)
   Genes: sxi:SXIM_43020

Styrene degradation
1. Acrylamidase, EC 3.5.1.4
   Acrylamide + H2O -> Acrylate + NH3  (cytosol)
   Genes: lagg:B0E33_10030
2. NIT2 (NITRILASE 2), EC 3.5.5.1
   NH3 + PACT -> Benzyl cyanide + 2 H2O + H+  (cytosol)
   Genes: dar:Daro_3329

Galactose metabolism
1. 4-epimerase, EC 5.1.3.2
   UDP-glucose <-> UDP-galactose  (cytosol)
   Genes: ofo:BRW83_1053 or ofo:BRW83_0618
2. ATP:D-tagatose-6-phosphate 1-phosphotransferase, EC 2.7.1.11, 2.7.1.144, 2.7.1.56
   D-Tagatose 6-phosphate + ATP <-> D-Tagatose 1,6-biphosphate + ADP + H+  (cytosol)
   Genes: ofo:BRW83_2288

Carbon fixation pathways in prokaryotes
1. Succinyl-Coa:Malate Coa-Transferase, EC 2.8.3.-, 2.8.3.22
   Succinyl-CoA + L-Malate <-> Malyl-CoA + Succinate  (cytosol)
   Genes: rca:Rcas_0910
2. Propanoyl-Coa:Nadp+ 2-Oxidoreductase, Nucleus, EC 1.3.1.-, 1.3.1.84
   Propionyl-CoA + NADP <-> Acrylyl-CoA + NADPH + H+  (cytosol)
   Genes: msd:MYSTI_03692

Biosynthesis of ansamycins
1. 1-deoxy-1-imino-D-erythrose 4-phosphate synthase, EC 2.2.1.1
   Aminofructose 6-phosphate + ribose-5-phosphate <-> Iminoerythrose 4-phosphate + Sedoheptulose7-phosphate  (cytosol)
   Genes: ofo:BRW83_0154

Lysine degradation
1. glutarate-semialdehyde:NAD+ oxidoreductase, EC 1.2.1.20
   5-Oxopentanoate + H2O + NAD <-> Glutarate + NADH + 2 H+  (cytosol)
   Genes: ofo:BRW83_1703

citrate lyase activation
1. Atp:3'-Dephospho-Coa 5-Triphosphoribosyltransferase, EC 2.4.2.52, 2.7.8.25
   ATP + Dephospho-CoA <-> 2'-(5''-triphosphoribosyl)-3'-dephospho-CoA + Adenine  (cytosol)
   Genes: ofo:BRW83_1387

N-Glycan biosynthesis
1. GDPmannose:dolichyl-phosphate O-beta-D-mannosyltransferase, EC 2.4.1.83
   GDP-mannose + Dolichyl phosphate + H+ <-> Dolichyl phosphate D-mannose + GDP  (cytosol)
   Genes: sphe:GFH32_07220

beta-alanine biosynthesis II
1. Propionate--Coa Ligase, EC 6.2.1.1, 6.2.1.17
   ATP + CoA + Propionate -> PPi + AMP + H+ + Propionyl-CoA  (cytosol)
   Genes: ofo:BRW83_1986

glycerol degradation V
1. Phosphoenolpyruvate:glycerone phosphotransferase, EC 2.7.1.121
   Glycerone + Phosphoenolpyruvate -> Pyruvate + Glycerone-phosphate  (cytosol)
   Genes: cms:CMS0705

L-lysine biosynthesis I
1. L-Aspartate-4-Semialdehyde Hydro-Lyase (Adding Pyruvate And Cyclizing), EC 4.2.1.52
   Pyruvate + L-Aspartate4-semialdehyde -> Dihydrodipicolinate + 2 H2O + H+  (cytosol)

iron reduction and absorption
1. RXN-9458.ce
   2 Fe2+ [extracellular] <-> 2 Fe2+ [cytosol]

L-methionine biosynthesis IV (archaea)
1. rxn41427_c, EC 2.8.1.m
   2 Reduced-ferredoxins + 3 H+ + H2S + L-Aspartate4-semialdehyde <-> 2 Oxidized-ferredoxins + H2O + Homocysteine  (cytosol)

superpathway of phospholipid biosynthesis I (bacteria)
1. Acyl-Coa:Sn-Glycerol-3-Phosphate 1-O-Acyltransferase, EC 2.3.1.15
   strcoa + Glycerol-3-phosphate <-> 1-octadecanoyl-sn-glycerol 3-phosphate + CoA  (cytosol)

pyrimidine deoxyribonucleosides salvage
1. Ara-C Kinase, EC 2.7.1.74
   dUTP + Deoxycytidine <-> H+ + dCMP + dUDP  (cytosol)

nitrogen fixation I (ferredoxin)
1. NITROGENASE-RXN, EC 1.18.6.1
   16 H2O + 16 ATP + N2 + 8 Reduced-ferredoxins <-> 16 ADP + 16 Phosphate + 2 NH3 + 6 H+ + H2 + 8 Oxidized-ferredoxins  (cytosol)